211110.3 (emmamglass/PATHGENN): Limonene and pinene degradation
Organism: Streptococcus agalactiae NEM316
8 reactions and 4 genes.
The model file names no subsystems; reactions are grouped by the subsystem or pathway that their identifiers have in BiGG, VMH, KEGG or MetaCyc, so a group may be only a fragment of its pathway.
Gene identifiers with a prefix, such as seq:SZO_15360, appear to be sequence matches in KEGG and can belong to other species.

1. 4-isopropenyl-7-methyloxepan-2-one lactonohydrolase (rxn14136_c), EC 3.1.1.83
   (4S,7R)-4-Isopropenyl-7-methyl-2-oxo-oxepanone + H2O => (3S)-6-Hydroxy-3-isopropenyl-heptanoate + H+  (cytosol)
   Genes: seq:SZO_15360 or lmoi:VV02_16325

2. Monoterpene Epsilon-Lactone Hydrolase (rxn04259_c), EC 3.1.1.83
   (3S,6S)-6-Isopropenyl-3-methyl-2-oxo-oxepanone => (5S)-6-Hydroxy-5-isopropenyl-2-methylhexanoate  (cytosol)
   Genes: seq:SZO_15360 or lmoi:VV02_16325

3. Monoterpene Epsilon-Lactone Hydrolase (rxn04256_c), EC 3.1.1.83
   (4R,7R)-4-Isopropenyl-7-methyl-2-oxo-oxepanone => (3R)-6-Hydroxy-3-isopropenyl-heptanoate  (cytosol)
   Genes: seq:SZO_15360 or lmoi:VV02_16325

4. Isopropenylmethyloxepan-2-One Lactonohydrolase (rxn04257_c), EC 3.1.1.83
   (3S,6R)-6-Isopropenyl-3-methyl-2-oxo-oxepanone => (5R)-6-Hydroxy-5-isopropenyl-2-methylhexanoate  (cytosol)
   Genes: seq:SZO_15360 or lmoi:VV02_16325

5. limonene,NADPH:oxygen oxidoreductase (rxn16230_c), EC 1.14.13.107
   (+)-Limonene + NADPH + O2 + H+ => Limonene oxide + H2O + NADP  (cytosol)
   Genes: ncy:NOCYR_3944 or gpo:GPOL_c09000

6. (S)-limonene,NADH:oxygen oxidoreductase (rxn16222_c), EC 1.14.13.107
   Limonene + NADH + O2 + H+ => (4S)-Limonene-1,2-epoxide + H2O + NAD  (cytosol)
   Genes: ncy:NOCYR_3944 or gpo:GPOL_c09000

7. Limonene 1,2-Monooxygenase (rxn04264_c), EC 1.14.13.107
   NADH + O2 + H+ + (+)-Limonene => H2O + NAD + Limonene oxide  (cytosol)
   Genes: ncy:NOCYR_3944 or gpo:GPOL_c09000

8. (S)-limonene,NADPH:oxygen oxidoreductase (rxn16226_c), EC 1.14.13.107
   NADPH + O2 + H+ + Limonene => H2O + NADP + (4S)-Limonene-1,2-epoxide  (cytosol)
   Genes: ncy:NOCYR_3944 or gpo:GPOL_c09000

Genes: seq:SZO_15360, lmoi:VV02_16325, ncy:NOCYR_3944, gpo:GPOL_c09000